Dioxin degradation in Corynebacterium diphtheriae (strain PW8)
Subsystem of Path2Models BMID000000141292, a genome-scale metabolic model of Corynebacterium diphtheriae (strain PW8). It holds 2 reactions and 2 genes.
The model assigns no subsystems; reactions are grouped by the KEGG pathway of their KEGG reaction, so a group may be only a fragment of its pathway. Arrows are two-way because the pipeline did not curate directions.

- H(+) + NADH(2-) + acetyl-CoA(4-) <=> CoA + acetaldehyde + NAD(+) in the intracellular. acetaldehyde:NAD+ oxidoreductase (CoA-acetylating) (EC 1.2.1.10), encoded by MetaCyc_GHZP_2119_MONOMER or MetaCyc_GHZP_2364_MONOMER.
- H(+) + (3E)-2-oxohex-3-enedioate <=> CO(2) + 2-Hydroxy-2,4-pentadienoate in the intracellular. 4-Oxalocrotonate carboxy-lyase (EC 4.1.1.77), no gene assigned.

Genes: MetaCyc_GHZP_2119_MONOMER, MetaCyc_GHZP_2364_MONOMER